Generic genome-scale metabolic model of Homo sapiens (QuantitativeBiology/ai-hackathon-humangem): Fatty acid oxidation (part 1 of 3)
Organism: Homo sapiens
437 reactions and 70 genes.

1. Transport into the Mitochondria (Carnitine)
   docosatetraenoylcarnitine [cytosol] ⇌ docosatetraenoylcarnitine [mitochondria]
   Genes: SLC25A20

2. Aldehyde Dehydrogenase (Pristanal, NAD), EC 1.2.1.-
   2(S)-pristanal + H2O + NAD+ → 2 H+ + NADH + (2S)-pristanic acid  (cytosol)
   Genes: ALDH3A2
   Evidence: PMID 11591435, 8528251

3. fatty-acid-CoA ligase, EC 6.2.1.3
   ATP + CoA + (2S)-pristanic acid → AMP + PPi + pristanoyl-CoA  (cytosol)
   Genes: SLC27A2
   Evidence: PMID 11591435

4. Transport into the Mitochondria (Carnitine)
   eicosanoylcarnitine [cytosol] ⇌ eicosanoylcarnitine [mitochondria]
   Genes: SLC25A20

5. C160 Transport into the Mitochondria
   L-palmitoylcarnitine [cytosol] ⇌ L-palmitoylcarnitine [mitochondria]
   Genes: SLC25A20
   Evidence: PMID 14598172

6. C161 Transport into the Mitochondria, EC 2.3.1.21
   palmitoleoyl-carnitine [cytosol] ⇌ palmitoleoyl-carnitine [mitochondria]
   Genes: SLC25A20

7. C180 Transport into the Mitochondria
   stearoylcarnitine [cytosol] ⇌ stearoylcarnitine [mitochondria]
   Genes: SLC25A20
   Evidence: PMID 14598172

8. Arachidonic Acid Transport into the Mitochondria
   arachidonyl-carnitine [cytosol] ⇌ arachidonyl-carnitine [mitochondria]
   Genes: SLC25A20
   Evidence: PMID 14598172

9. C226 Transport into the Mitochondria
   docosahexaenoylcarnitine [cytosol] ⇌ docosahexaenoylcarnitine [mitochondria]
   Evidence: PMID 14598172

10. Transport into the Mitochondria (Carnitine)
   (7Z,10Z,13Z,16Z,19Z)-docosapentaenoylcarnitine [cytosol] ⇌ (7Z,10Z,13Z,16Z,19Z)-docosapentaenoylcarnitine [mitochondria]
   Genes: SLC25A20

11. Transport into the Mitochondria (Carnitine), EC 3.5.4.12
   (4Z,7Z,10Z,13Z,16Z)-docosapentaenoylcarnitine [cytosol] ⇌ (4Z,7Z,10Z,13Z,16Z)-docosapentaenoylcarnitine [mitochondria]
   Genes: SLC25A20

12. Transport into the Mitochondria (Carnitine)
   eicosatrienoylcarnitine [cytosol] ⇌ eicosatrienoylcarnitine [mitochondria]
   Genes: SLC25A20

13. Transport of 2, 6 Dimethylheptanoyl Carnitine, Mitochondrial, EC 2.5.1.1
   2,6-dimethylheptanoyl-carnitine [cytosol] ⇌ 2,6-dimethylheptanoyl-carnitine [mitochondria]

14. 4, 8 Dimethylnonanoyl Carnitine Transport, Mitochondrial, EC 2.3.1.21
   4,8-dimethylnonanoylcarnitine [cytosol] ⇌ 4,8-dimethylnonanoylcarnitine [mitochondria]
   Evidence: PMID 9299016, 9819701

15. Transport of 8Z,11Z,14Z,17Z-Eicosatetraenoylcarnitine, Mitochondrial
   (8Z,11Z,14Z,17Z)-eicosatetraenoylcarnitine [cytosol] ⇌ (8Z,11Z,14Z,17Z)-eicosatetraenoylcarnitine [mitochondria]
   Genes: SLC25A20

16. Fatty-Acyl-Acp Hydrolase, EC 3.1.2.14
   H2O + cis-tetradec-7-enoyl-[ACP] (N-C14:1) ⇌ (9E)-tetradecenoic acid + [ACP] + H+  (cytosol)
   Genes: OLAH
   Evidence: PMID 9159116

17. Fatty-Acyl-Acp Hydrolase, EC 3.1.2.14
   H2O + cis-hexadec-9-enoyl-[ACP] (N-C16:1) ⇌ [ACP] + H+ + palmitolate  (cytosol)
   Genes: OLAH
   Evidence: PMID 9159116

18. Fatty-Acyl-Acp Hydrolase, EC 3.1.2.14
   H2O + Octadecanoyl-ACP (N-C18:0ACP) ⇌ [ACP] + H+ + stearate  (cytosol)
   Genes: OLAH
   Evidence: PMID 9159116

19. Fatty-Acyl-Acp Hydrolase, EC 3.1.2.14
   H2O + cis-octadec-11-enoyl-[ACP] (N-C18:1) ⇌ [ACP] + H+ + oleate  (cytosol)
   Genes: OLAH
   Evidence: PMID 9159116

20. Fatty-Acyl-Acp Hydrolase, EC 3.1.2.14
   H2O + linoleic acid ACP (all cis) ⇌ [ACP] + H+ + linoleate  (cytosol)
   Evidence: PMID 9159116

21. Fatty-Acyl-Acp Hydrolase, EC 3.1.2.14
   H2O + linoelaidic acid ACP (all trans) ⇌ (6Z,9Z)-octadecadienoic acid + [ACP] + H+  (cytosol)
   Evidence: PMID 9159116

22. Fatty-Acyl-Acp Hydrolase, EC 3.1.2.14
   H2O + Octadecynoyl-ACP (N-C18:2ACP) ⇌ [ACP] + H+ + linoleate  (cytosol)
   Genes: OLAH
   Evidence: PMID 9159116

23. Long-Chain-Fatty-Acid-Coa Ligase, EC 6.2.1.3
   ATP + CoA + palmitolate → (2E)-hexadecenoyl-CoA + AMP + PPi  (cytosol)
   Genes: ACSL4 or ACSL3 or ACSBG2 or SLC27A2 or ACSL1 or ACSL6 or ACSL5
   Evidence: PMID 8584017

24. Carnitine O-Palmitoyltransferase, EC 2.3.1.21
   (2E)-hexadecenoyl-CoA + L-carnitine ⇌ CoA + hexadecenoylcarnitine(9)  (cytosol)
   Genes: CPT1A or CPT1C or CPT1B

25. C161 Transport into the Mitochondria, EC 2.3.1.21
   hexadecenoylcarnitine(9) [cytosol] ⇌ hexadecenoylcarnitine(9) [mitochondria]
   Genes: SLC25A20

26. C161 Transport into the Mitochondria, EC 2.3.1.21
   CoA + hexadecenoylcarnitine(9) ⇌ (2E)-hexadecenoyl-CoA + L-carnitine  (mitochondria)
   Genes: CPT2

27. Beta Oxidation Fatty Acid, EC 4.2.1.74
   (2E)-hexadecenoyl-CoA + 4 CoA + 3 FAD + 4 H2O + 4 NAD+ → 4 acetyl-CoA + 3 FADH2 + 4 H+ + 4 NADH + octanoyl-CoA  (mitochondria)
   Genes: ACADM or ACADS

28. acetyl-CoA C-acyltransferase, EC 2.3.1.16
   CoA + 3-oxo-cis-8-tetradecenoyl-CoA ⇌ acetyl-CoA + cis-6-dodecenoyl-CoA  (mitochondria)
   Genes: HADHA or HADHB or ACAA2
   Evidence: PMID 10407780, 7775433

29. acyl-CoA oxidase, EC 1.3.3.6
   O2 + cis-6-dodecenoyl-CoA → H2O2 + trans,cis-lauro-2,6-dienoyl-CoA  (mitochondria)
   Genes: ACADVL or ACADL
   Evidence: PMID 11356164, 7775433

30. trans-oct-2-enoyl-CoA reductase, EC 1.3.1.38
   NADP+ + octanoyl-CoA ⇌ (2E)-octenoyl-CoA + H+ + NADPH  (mitochondria)
   Genes: MECR
   Evidence: PMID 12654921

31. trans-hexadec-2-enoyl-CoA reductase, EC 1.3.1.38
   NADP+ + palmitoyl-CoA ⇌ (2E)-hexadecenoyl-CoA + H+ + NADPH  (mitochondria)
   Genes: MECR
   Evidence: PMID 12654921

32. Transport of octadecenoyl-CoA into Mitochondrial Matrix, EC 2.3.1.21
   CoA + octadecenoylcarnitine(5) ⇌ L-carnitine + oleoyl-CoA  (mitochondria)
   Genes: CPT2
   Evidence: PMID 1528846, 1988962

33. Carnitine Transferase, EC 2.6.1.1
   (9E)-octadecenoylcarnitine + CoA ⇌ (2E)-octadecenoyl-CoA + L-carnitine  (mitochondria)
   Genes: CPT2

34. Carnitine Transferase, EC 2.3.1.21
   CoA + hexacosanoylcarnitine ⇌ hexacosanoyl-CoA + L-carnitine  (mitochondria)
   Genes: CPT2

35. Transport into the Mitochondria (Carnitine), EC 2.3.1.21
   CoA + tetracosanoylcarnitine ⇌ L-carnitine + tetracosanoyl-CoA  (mitochondria)
   Genes: CPT2

36. Carnitine Transferase, EC 2.3.1.21
   CoA + Alpha-Linolenyl Carnitine ⇌ L-carnitine + linolenoyl-CoA  (mitochondria)
   Genes: CPT2

37. Carnitine Transferase, EC 2.1.1.28
   (15Z)-tetracosenoylcarnitine + CoA ⇌ (15Z)-tetracosenoyl-CoA + L-carnitine  (mitochondria)
   Genes: CPT2

38. Carnitine Transferase, EC 2.3.1.21
   (9Z,12Z,15Z,18Z,21Z)-tetracosapentaenoylcarnitine + CoA ⇌ (9Z,12Z,15Z,18Z,21Z)-tetracosapentaenoyl-CoA + L-carnitine  (mitochondria)
   Genes: CPT2

39. Carnitine Transferase, EC 2.3.1.21
   (6Z,9Z,12Z,15Z,18Z)-tetracosapentaenoylcarnitine + CoA ⇌ (6Z,9Z,12Z,15Z,18Z)-tetracosapentaenoyl-CoA + L-carnitine  (mitochondria)
   Genes: CPT2

40. Carnitine Transferase, EC 3.6.1.15
   (9Z,12Z,15Z,18Z)-tetracosatetraenoylcarnitine + CoA ⇌ (9Z,12Z,15Z,18Z)-tetracosatetraenoyl-CoA + L-carnitine  (mitochondria)
   Genes: CPT2

41. Active Transport
   L-carnitine [mitochondria] + propanoyl-CoA [cytosol] ⇌ L-carnitine [cytosol] + propanoyl-CoA [mitochondria]
   Evidence: PMID 12133002, 4475632, 5810070

42. Transport of octadecenoyl-CoA into Mitochondrial Matrix, EC 2.3.1.21
   L-carnitine + oleoyl-CoA ⇌ CoA + octadecenoylcarnitine(5)  (cytosol)
   Genes: CPT1A or CPT1C or CPT1B
   Evidence: PMID 1988962

43. C181 Transport into the Mitochondria, EC 2.3.1.21
   octadecenoylcarnitine(5) [cytosol] ⇌ octadecenoylcarnitine(5) [mitochondria]
   Genes: SLC25A20
   Evidence: PMID 14598172

44. Carnitine O-Palmitoyltransferase, EC 2.3.1.21
   (2E)-octadecenoyl-CoA + L-carnitine ⇌ (9E)-octadecenoylcarnitine + CoA  (cytosol)
   Genes: CPT1A or CPT1C or CPT1B

45. Transport of (9E)-Octadecenoylcarnitine, Mitochondrial, EC 2.3.1.21
   (9E)-octadecenoylcarnitine [cytosol] ⇌ (9E)-octadecenoylcarnitine [mitochondria]
   Genes: SLC25A20

46. Carnitine O-Palmitoyltransferase, EC 2.3.1.21
   L-carnitine + linolenoyl-CoA ⇌ CoA + Alpha-Linolenyl Carnitine  (cytosol)
   Genes: CPT1A or CPT1B

47. Transport into the Mitochondria (Carnitine)
   Alpha-Linolenyl Carnitine [cytosol] ⇌ Alpha-Linolenyl Carnitine [mitochondria]
   Genes: SLC25A20

48. Production of Decanoylcarnitine, EC 2.3.1.21
   decanoyl-CoA + L-carnitine ⇌ CoA + Decanoyl Carnitine  (cytosol)
   Genes: CPT1A or CPT1B
   Evidence: PMID 18767270, 18075239

49. Production of Decenoylcarnitine, EC 2.3.1.21
   L-carnitine + decenoyl-CoA ⇌ CoA + Decenoyl Carnitine  (cytosol)
   Genes: CPT1A or CPT1C or CPT1B
   Evidence: PMID 7551818

50. Production of Decadienoylcarnitine, EC 2.3.1.21
   L-carnitine + 2-trans-4-cis-decadienoyl-CoA ⇌ CoA + Decadienoyl Carnitine  (cytosol)
   Genes: CPT1A or CPT1C or CPT1B
   Evidence: PMID 19578400

51. Production of Sebacoylcarnitine, EC 2.3.1.21
   L-carnitine + sebacoyl-CoA ⇌ CoA + Sebacoyl Carnitine  (cytosol)
   Genes: CPT1A or CPT1C or CPT1B
   Evidence: PMID 20173117

52. Transport of Sebacoyl Carnitine into Cytosol
   Sebacoyl Carnitine [peroxisome] ⇌ Sebacoyl Carnitine [cytosol]
   Genes: SLC25A20
   Evidence: PMID 18264800, 11001805, 10486279, 11257506

53. Production of 3-Ohdecanoylcarnitinec, EC 2.3.1.21
   (S)-hydroxydecanoyl-CoA + L-carnitine ⇌ CoA + 3-Hydroxydecanoylcarnitine  (cytosol)
   Genes: CPT1A or CPT1C or CPT1B
   Evidence: PMID 10657396, 15794660

54. Production of Dodecenoylcarnitine, EC 2.3.1.21
   (2E)-dodecenoyl-CoA + L-carnitine ⇌ CoA + Dodecenoyl Carnitine  (cytosol)
   Genes: CPT1A or CPT1C or CPT1B
   Evidence: PMID 18678604

55. Production of 3-Ohdodecanoylcarnitinec, EC 2.3.1.21
   (S)-3-hydroxydodecanoyl-CoA + L-carnitine ⇌ CoA + 3-Hydroxydodecanoylcarnitine  (cytosol)
   Genes: CPT1A or CPT1C or CPT1B
   Evidence: PMID 10657396, 15794660

56. Production of Tetradecenoylcarnitine, EC 2.3.1.21
   L-carnitine + tetradecenoyl-CoA ⇌ CoA + Tetradecenoyl Carnitine  (cytosol)
   Genes: CPT1A or CPT1C or CPT1B
   Evidence: PMID 19327992, 18670371, 15466478, 11433098

57. Production of 3-Hydroxytetradecenoyl Carnitine, EC 2.3.1.21
   L-carnitine + 3-hydroxy tetradecenoyl-7-CoA ⇌ CoA + 3-Hydroxy Tetradecenoyl-7-Carnitine  (cytosol)
   Genes: CPT1A or CPT1C or CPT1B
   Evidence: PMID 21281499

58. Production of Tetradecadienoylcarnitine, EC 2.3.1.21
   L-carnitine + tetradecadienoyl-CoA ⇌ CoA + Tetradecadienoyl Carnitine  (cytosol)
   Genes: CPT1A or CPT1C or CPT1B
   Evidence: PMID 11433098

59. Production of 3-Hydroxytetradeca Dienoyl Carnitine, EC 2.3.1.21
   L-carnitine + 3-hydroxy trans5,8tetradecadienoyl-CoA ⇌ CoA + 3-Hydroxy Trans5,8Tetradecadienoyl Carnitine  (cytosol)
   Genes: CPT1A or CPT1C or CPT1B
   Evidence: PMID 21281499

60. Production of 3-Hydroxytetradecanoylcarnitine, EC 2.3.1.21
   (S)-3-hydroxytetradecanoyl-CoA + L-carnitine ⇌ CoA + 3-Hydroxy-Tetradecanoyl Carnitine  (cytosol)
   Genes: CPT1A or CPT1C or CPT1B
   Evidence: PMID 15896654

61. Production of 3-Hydroxyhexadecenoylcarnitine, EC 2.3.1.21
   L-carnitine + 3-hydroxyhexadecenoyl-CoA ⇌ CoA + 3-Hydroxyhexadecenoylcarnitine  (cytosol)
   Genes: CPT1A or CPT1C or CPT1B
   Evidence: PMID 15794660

62. Production of 3-Hydroxy Hexadecadienoyl Carnitine, EC 2.3.1.21
   L-carnitine + 3-hydroxy trans7,10-hexadecadienoyl-CoA ⇌ CoA + 3-Hydroxy Trans7,10-Hexadecadienoyl Carnitine  (cytosol)
   Genes: CPT1A or CPT1C or CPT1B
   Evidence: PMID 21281499

63. Production of Hexadecanedioylcarnitine, EC 2.3.1.21
   L-carnitine + hexadecanedioyl-CoA ⇌ CoA + hexadecanedioic acid mono-L-carnitine ester  (cytosol)
   Genes: CPT1A or CPT1C or CPT1B
   Evidence: PMID 20173117
   Note: Journal of lipid research vol 15(1974)

64. Production of 3-Hydroxyhexadecanoylcarnitinec, EC 2.3.1.21
   L-carnitine + 3-hydroxyhexadecanoyl-CoA ⇌ CoA + 3-Hydroxyhexadecanoylcarnitine  (cytosol)
   Genes: CPT1A or CPT1C or CPT1B
   Evidence: PMID 15794660

65. Production of 3-Hydroxyoctadecenoylcarnitinec, EC 2.3.1.21
   L-carnitine + 3-hydroxyoctadecenoyl-CoA ⇌ CoA + 3-Hydroxy-Octadecenoyl Carnitine  (cytosol)
   Genes: CPT1A or CPT1C or CPT1B
   Evidence: PMID 15794660

66. Production of 3-Hydroxyoctadecadienoylcarnitine, EC 2.3.1.21
   L-carnitine + 3-hydroxyoctadecadienoyl-CoA ⇌ CoA + 3-Hydroxyoctadecadienoylcarnitine  (cytosol)
   Genes: CPT1A or CPT1C or CPT1B
   Evidence: PMID 15794660

67. Production of 3-Hydroxyoctadecanoylcarnitine, EC 2.3.1.21
   L-carnitine + (S)-3-hydroxyoctadecanoyl-CoA ⇌ CoA + 3-Hydroxyoctadecanoyl Carnitine  (cytosol)
   Genes: CPT1A or CPT1C or CPT1B
   Evidence: PMID 7977144

68. Production of 3-Hydroxybytyryl Carnitinec, EC 2.3.1.21
   (R)-3-hydroxybutanoyl-CoA + L-carnitine ⇌ CoA + 3-Hydroxy Butyryl Carnitine  (cytosol)
   Genes: CPT1A or CPT1C or CPT1B
   Evidence: PMID 17442642

69. Production of Isovalerylcarnitine, EC 2.3.1.21
   isovaleryl-CoA + L-carnitine ⇌ CoA + Isovaleryl Carnitine  (cytosol)
   Genes: CPT1A or CPT1C or CPT1B
   Evidence: PMID 20807522, 20591710

70. Production of Tiglylcarnitine, EC 2.3.1.21
   L-carnitine + tiglyl-CoA ⇌ CoA + Tiglyl Carnitine  (cytosol)
   Genes: CPT1A or CPT1B
   Evidence: PMID 8930414, 14518824

71. Production of Hexanoylcarnitine, EC 2.3.1.21
   hexanoyl-CoA + L-carnitine ⇌ CoA + Hexanoyl Carnitine  (cytosol)
   Genes: CPT1A or CPT1C or CPT1B
   Evidence: PMID 8214594, 8496747, 8491807

72. Production of Adipoylcarnitine, EC 2.3.1.21
   L-carnitine + adipoyl-CoA ⇌ CoA + Adipoyl Carnitine  (cytosol)
   Genes: CPT1A or CPT1C or CPT1B

73. Transport of Adipoyl Carnitine into Cytosol
   Adipoyl Carnitine [peroxisome] ⇌ Adipoyl Carnitine [cytosol]
   Genes: SLC25A20
   Evidence: PMID 18264800, 11001805, 10486279, 11257506

74. Production of Ocetenoylcarnitine, EC 2.3.1.21
   L-carnitine + octenoyl-CoA ⇌ CoA + Octenoyl Carnitine  (cytosol)
   Genes: CPT1A or CPT1C or CPT1B
   Evidence: PMID 16046200

75. Production of Suberylcarnitine, EC 2.3.1.21
   L-carnitine + suberyl-CoA ⇌ CoA + Suberyl Carnitine  (cytosol)
   Genes: CPT1A or CPT1C or CPT1B

76. Transport of Suberyl Carnitine into Cytosol
   Suberyl Carnitine [peroxisome] ⇌ Suberyl Carnitine [cytosol]
   Genes: SLC25A20
   Evidence: PMID 18264800, 11001805, 10486279, 11257506

77. Formation of Dodecanedioyl Carnitine, EC 2.3.1.21
   L-carnitine + dodecanedioyl-CoA ⇌ CoA + Dodecanedioyl Carnitine  (cytosol)
   Genes: CPT1A or CPT1C or CPT1B
   Evidence: PMID 16146704

78. Transport of Dodecanedioyl Carnitine into Cytosol
   Dodecanedioyl Carnitine [peroxisome] ⇌ Dodecanedioyl Carnitine [cytosol]
   Genes: SLC25A20
   Evidence: PMID 18264800, 11001805, 10486279, 11257506

79. Succ->C4Dcc, EC 2.3.1.21
   L-carnitine + succinyl-CoA ⇌ CoA + Succinyl Carnitine  (cytosol)
   Genes: CPT1A or CPT1C or CPT1B
   Evidence: PMID 15060085

80. Transport of Succinyl Carnitine into Cytosol
   Succinyl Carnitine [peroxisome] ⇌ Succinyl Carnitine [cytosol]
   Genes: SLC25A20
   Evidence: PMID 18264800, 11001805, 10486279, 11257506

81. Production of Glutaryl Carnitine, EC 2.3.1.21
   glutaryl-CoA + H+ + L-carnitine ⇌ CoA + Glutaryl Carnitine  (cytosol)
   Genes: CPT1A or CPT1C or CPT1B
   Evidence: PMID 16602100
   Note: http://www.perkinelmergenetics.com/GlutaricAcidemiaTypeI.html

82. (3-Hydroxyisovalerylcoa->3-Hydroxyisovalerylcarnitine), EC 2.3.1.21
   L-carnitine + 3-hydroxyisovaleryl-CoA ⇌ CoA + 3-Hydroxy-Isovaleryl Carnitine  (cytosol)
   Genes: CPT1A or CPT1B
   Evidence: PMID 8582058
   Note: http://www.perkinelmergenetics.com/3Hydroxy3MethylglutarylCoALyaseDeficiency.html

83. Transport of 11-Octadecenoyl Carnitine into the Mitochondrial Matrix
   L-carnitine + 11-octadecenoyl-CoA ⇌ CoA + (11Z)-octadecenoylcarnitine  (cytosol)
   Genes: CPT1A or CPT1C or CPT1B
   Evidence: PMID 10856709, 9063439, 11257506

84. Transport of 11-Octadecenoyl Carnitine into the Mitochondrial Matrix
   (11Z)-octadecenoylcarnitine [cytosol] ⇌ (11Z)-octadecenoylcarnitine [mitochondria]
   Genes: SLC25A20
   Evidence: PMID 10856709, 9063439, 11257506

85. Transport of 11-Octadecenoyl Carnitine into the Mitochondrial Matrix, EC 2.3.1.21
   CoA + (11Z)-octadecenoylcarnitine ⇌ L-carnitine + 11-octadecenoyl-CoA  (mitochondria)
   Genes: CPT2
   Evidence: PMID 10856709, 9063439, 11257506

86. Transport of octadecenoyl-CoA into Mitochondrial Matrix, EC 2.3.1.21
   CoA + Octadecenoyl Carnitine (Hypothetical, Position Of Double Bond Unknown) ⇌ L-carnitine + octadecenoyl-CoA  (mitochondria)
   Genes: CPT2
   Evidence: PMID 10856709, 9063439, 11257506

87. Fatty Acid Beta Oxidation (C18:1->C18:1Oh), Mitochondrial
   FAD + H2O + octadecenoyl-CoA → FADH2 + 3-hydroxyoctadecenoyl-CoA  (mitochondria)
   Genes: ACADVL and HADHA
   Evidence: PMID 9510849

88. Transport of 3-Hydroxyoctadecenoylcoa from Mitochondria into the Cytosol
   3-hydroxyoctadecenoyl-CoA [mitochondria] ⇌ 3-hydroxyoctadecenoyl-CoA [cytosol]
   Genes: DBI
   Evidence: PMID 20511713, 11859412, 16908521, 8001684

89. Beta Oxidation Fatty Acid, EC 4.2.1.74
   5 CoA + 4 FAD + 5 H2O + 5 NAD+ + 11-octadecenoyl-CoA → 5 acetyl-CoA + 4 FADH2 + 5 H+ + 5 NADH + octanoyl-CoA  (mitochondria)
   Genes: ACADM or ACADS

90. Fatty Acid Beta Oxidation (C18:1->C16:1), Mitochondrial
   CoA + FAD + H2O + NAD+ + 11-octadecenoyl-CoA → acetyl-CoA + FADH2 + H+ + NADH + palmitoleoyl-CoA  (mitochondria)
   Genes: ACADVL and HADHA and HADHB
   Evidence: PMID 20195903, 20490924, 17143551

91. Beta Oxidation Fatty Acid, EC 4.2.1.74
   4 CoA + 3 FAD + 4 H2O + 4 NAD+ + palmitoleoyl-CoA → 4 acetyl-CoA + 3 FADH2 + 4 H+ + 4 NADH + octanoyl-CoA  (mitochondria)
   Genes: ACADM or ACADS

92. Fatty Acid Beta Oxidation (C16:1->C14:1), Mitochondrial
   CoA + FAD + H2O + NAD+ + palmitoleoyl-CoA → (7Z)-tetradecenoyl-CoA + acetyl-CoA + FADH2 + H+ + NADH  (mitochondria)
   Genes: ACADVL and HADHA and HADHB
   Evidence: PMID 20195903, 20490924, 17143551

93. Fatty Acid Beta Oxidation (C14:1->C12:1), Mitochondrial
   (7Z)-tetradecenoyl-CoA + CoA + FAD + H2O + NAD+ → acetyl-CoA + FADH2 + H+ + NADH + 5-dodecenoyl-CoA  (mitochondria)
   Genes: ACADVL and HADHA and HADHB
   Evidence: PMID 20195903, 20490924, 17143551

94. Fatty Acid Beta Oxidation (C12:1->C10:1), Mitochondrial
   CoA + FAD + H2O + NAD+ + 5-dodecenoyl-CoA → acetyl-CoA + FADH2 + H+ + NADH + trans-3-decenoyl-CoA  (mitochondria)
   Genes: ACADM and ECHS1 and HADH and ACAA2
   Evidence: PMID 20195903, 20490924, 17143551

95. Fatty Acid Beta Oxidation (C14:1->C14:1Oh), Mitochondrial
   (7Z)-tetradecenoyl-CoA + FAD + H2O → FADH2 + 3-hydroxy tetradecenoyl-7-CoA  (mitochondria)
   Genes: ACADVL and HADHA
   Evidence: PMID 21281499

96. transport of 3-hydroxytetradecenoyl-CoA from mitochondria into cytosol
   3-hydroxy tetradecenoyl-7-CoA [mitochondria] ⇌ 3-hydroxy tetradecenoyl-7-CoA [cytosol]
   Genes: DBI
   Evidence: PMID 20511713, 11859412, 16908521, 8001684

97. Production of 3-Hydroxyhexadecenoylcoa
   FAD + H2O + palmitoleoyl-CoA → FADH2 + 3-hydroxyhexadecenoyl-CoA  (mitochondria)
   Genes: ACADVL and HADHA
   Evidence: PMID 9510849, 10657369

98. Transport of 3-Hydroxyhexadecenoylcoa from Mitochondria into the Cytosol
   3-hydroxyhexadecenoyl-CoA [mitochondria] ⇌ 3-hydroxyhexadecenoyl-CoA [cytosol]
   Genes: DBI
   Evidence: PMID 20511713, 11859412, 16908521, 8001684

99. Transport of octadecenoyl-CoA into Mitochondrial Matrix
   L-carnitine + octadecenoyl-CoA ⇌ CoA + Octadecenoyl Carnitine (Hypothetical, Position Of Double Bond Unknown)  (cytosol)
   Genes: CPT1A or CPT1C or CPT1B
   Evidence: PMID 10856709, 9063439, 11257506

100. Transport of octadecenoyl-CoA into Mitochondrial Matrix
   Octadecenoyl Carnitine (Hypothetical, Position Of Double Bond Unknown) [cytosol] ⇌ Octadecenoyl Carnitine (Hypothetical, Position Of Double Bond Unknown) [mitochondria]
   Genes: SLC25A20
   Evidence: PMID 10856709, 9063439, 11257506

101. Fatty Acid Beta Oxidation (C18:3->C16:3), Mitochondrial
   CoA + FAD + H2O + linolenoyl-CoA + NAD+ → acetyl-CoA + FADH2 + H+ + NADH + 7,10,13-hexadecatrienoyl-CoA  (mitochondria)
   Genes: ACADVL and HADHA and HADHB
   Evidence: PMID 20195903, 20490924, 17143551

102. Fatty Acid Beta Oxidation (C16:3->C14:3), Mitochondrial
   CoA + FAD + H2O + NAD+ + 7,10,13-hexadecatrienoyl-CoA → acetyl-CoA + FADH2 + H+ + NADH + 5,8,11-tetradecatrienoyl-CoA  (mitochondria)
   Genes: ACADVL and HADHA and HADHB
   Evidence: PMID 20195903, 20490924, 17143551

103. Fatty Acid Beta Oxidation (C14:3->C12:3), Mitochondrial
   CoA + FAD + H2O + NAD+ + 5,8,11-tetradecatrienoyl-CoA → acetyl-CoA + FADH2 + H+ + NADH + 3,6,9-dodecatrienoyl-CoA  (mitochondria)
   Genes: ACADVL and HADHA and HADHB
   Evidence: PMID 20195903, 20490924, 17143551

104. Isomerization (C12:3), Mitochondrial, EC 5.3.3.8
   3,6,9-dodecatrienoyl-CoA → 2,6,9-dodecatrienoyl-CoA  (mitochondria)
   Genes: ECI1
   Evidence: PMID 15351645

105. Fatty Acid Beta Oxidation (C12:3->C10:2), Mitochondrial
   CoA + H2O + NAD+ + 2,6,9-dodecatrienoyl-CoA → acetyl-CoA + H+ + NADH + 4,7-decadienoyl-CoA  (mitochondria)
   Genes: ECHS1 and HADH and ACAA2
   Evidence: PMID 20195903, 20490924, 17143551

106. Fatty Acid Beta Oxidation (C10:2->C10:3), Mitochondrial, EC 1.3.8.7
   FAD + 4,7-decadienoyl-CoA → FADH2 + 2,4,7-decatrienoyl-CoA  (mitochondria)
   Genes: ACADM
   Evidence: PMID 15337167

107. Fatty Acid Beta Oxidation (C10:3->C10:2), Mitochondrial, EC 1.3.1.124
   H+ + NADPH + 2,4,7-decatrienoyl-CoA → NADP+ + 3,7-decadienoyl-CoA  (mitochondria)
   Genes: DECR1
   Evidence: PMID 7818482

108. Isomerization (C10:2), Mitochondrial, EC 5.3.3.8
   3,7-decadienoyl-CoA → 2,7-decadienoyl-CoA  (mitochondria)
   Genes: ECI1
   Evidence: PMID 15351645

109. Fatty Acid Beta Oxidation (C10:2->C8:1), Mitochondrial
   CoA + H2O + NAD+ + 2,7-decadienoyl-CoA → acetyl-CoA + H+ + NADH + 5-octenoyl-CoA  (mitochondria)
   Genes: ECHS1 and HADH and ACAA2
   Evidence: PMID 20195903, 20490924, 17143551

110. Fatty Acid Beta Oxidation (C8:1->C6:1), Mitochondrial
   CoA + FAD + H2O + NAD+ + 5-octenoyl-CoA → acetyl-CoA + FADH2 + H+ + NADH + 3-hexenoyl-CoA  (mitochondria)
   Genes: ACADM and ECHS1 and HADH and ACAA2
   Evidence: PMID 20195903, 20490924, 17143551

111. Isomerization (C6:1), Mitochondrial, EC 5.3.3.8
   3-hexenoyl-CoA → (2E)-hexenoyl-CoA  (mitochondria)
   Genes: ECI1
   Evidence: PMID 15351645

112. trans-hex-2-enoyl-CoA reductase, EC 1.3.1.38
   (2E)-hexenoyl-CoA + H+ + NADPH ⇌ hexanoyl-CoA + NADP+  (mitochondria)
   Genes: MECR
   Evidence: PMID 12654921

113. Hexanoyl-CoA hydrolase, Mitochondrial, EC 3.1.2.2
   H2O + hexanoyl-CoA → CoA + H+ + hexanoic acid  (mitochondria)
   Genes: ACOT9

114. Hydrolysis of 7, 10, 13-Hexadecatrienoylcoa to 7, 10, 13-Hexadecatrienoic Acid, EC 3.1.2.2
   H2O + 7,10,13-hexadecatrienoyl-CoA → CoA + H+ + (Z,Z,Z)-7,10,13-hexadecatrienoic acid  (mitochondria)
   Genes: ACOT7 or ACOT8 or ACOT13 or ACOT2
   Evidence: PMID 11755680

115. Beta Oxidation Fatty Acid, EC 4.2.1.74
   5 CoA + 4 FAD + 5 H2O + 5 NAD+ + oleoyl-CoA → 5 acetyl-CoA + 4 FADH2 + 5 H+ + 5 NADH + octanoyl-CoA  (mitochondria)
   Genes: ACADM or ACADS

116. fatty-acid-CoA ligase, EC 6.2.1.3
   ATP + CoA + elaidate → (2E)-octadecenoyl-CoA + AMP + PPi  (cytosol)
   Genes: ACSL1
   Evidence: PMID 15292367

117. fatty-acid-CoA ligase (butanoate), mitochondrial, EC 6.2.1.2
   ATP + butyrate + CoA → AMP + butyryl-CoA + PPi  (mitochondria)
   Genes: ACSM1
   Evidence: PMID 11470804, 3297476

118. Beta Oxidation of Long Chain Fatty Acid, EC 1.3.8.7
   7 CoA + 7 FAD + 7 H2O + 7 NAD+ + palmitoyl-CoA → 8 acetyl-CoA + 7 FADH2 + 7 H+ + 7 NADH  (mitochondria)
   Genes: ACADM or ACADS
   Evidence: PMID 2565344, 3035565

119. Beta Oxidation of Long Chain Fatty Acid, EC 4.2.1.74
   4 CoA + 4 FAD + 4 H2O + 4 NAD+ + palmitoyl-CoA → 4 acetyl-CoA + 4 FADH2 + 4 H+ + 4 NADH + octanoyl-CoA  (mitochondria)
   Genes: ACADM or ACADS

120. Beta Oxidation of Long Chain Fatty Acid (Odd Chain), EC 1.3.8.7
   7 CoA + 7 FAD + 7 H2O + heptadecanoyl-CoA + 7 NAD+ → 7 acetyl-CoA + 7 FADH2 + 7 H+ + 7 NADH + propanoyl-CoA  (mitochondria)
   Genes: ACADM
   Evidence: PMID 2565344

121. Beta Oxidation of Fatty Acid, EC 4.2.1.74
   (6Z,9Z)-octadecadienoyl-CoA + 5 CoA + 3 FAD + 5 H2O + 5 NAD+ → 5 acetyl-CoA + 3 FADH2 + 5 H+ + 5 NADH + octanoyl-CoA  (mitochondria)
   Genes: ACADM or ACADS

122. Beta Oxidation of Long Chain Fatty Acid, EC 4.2.1.74
   5 CoA + 2 FAD + gamma-linolenoyl-CoA + 5 H2O + 5 NAD+ → 5 acetyl-CoA + 2 FADH2 + 5 H+ + 5 NADH + octanoyl-CoA  (peroxisome)
   Genes: (ACAA1 and HSD17B4 and ACOX1) or (ACAA1 and EHHADH and ACOX1)

123. acetyl-CoA C-acyltransferase, EC 2.3.1.16
   3-oxo-all-cis-6,9,12,15,18-tetracosapentaenoyl-CoA + CoA + 2 H+ ⇌ (7Z,10Z,13Z,16Z)-docosatetraenoyl-CoA + acetyl-CoA  (peroxisome)
   Genes: ACAA1
   Evidence: PMID 11734209

124. Beta Oxidation of Long Chain Fatty Acid, EC 4.2.1.74
   (7Z,10Z,13Z,16Z)-docosatetraenoyl-CoA + CoA + FAD + H2O + NAD+ → acetyl-CoA + arachidonoyl-CoA + FADH2 + H+ + NADH  (peroxisome)
   Genes: (ACAA1 and HSD17B4 and ACOX1) or (ACAA1 and EHHADH and ACOX1)

125. palmitoyl-CoA:L-carnitine O-palmitoyltransferase, EC 2.3.1.21
   arachidonoyl-CoA + L-carnitine → arachidonyl-carnitine + CoA  (peroxisome)
   Genes: CPT1A and CPT2
   Evidence: PMID 1735445, 1988962, 2355017, 6361812, 7892212

126. Fatty Acid Beta Oxidation (C20:4->C20:5), Peroxisomal, EC 1.3.3.6
   arachidonoyl-CoA + FAD → FADH2 + 2,5,8,11,14-eicosapentaenoyl-CoA  (peroxisome)
   Genes: ACOX1
   Evidence: PMID 18536048, 17458872

127. Fatty Acid Beta Oxidation (C20:5->C18:4), Peroxisomal
   CoA + H2O + NAD+ + 2,5,8,11,14-eicosapentaenoyl-CoA → acetyl-CoA + H+ + NADH + 3,6,9,12-octadecatetraenoyl-CoA  (peroxisome)
   Genes: ACAA1 and EHHADH and HSD17B4
   Evidence: PMID 20064629

128. Isomerization (C18:4), Peroxisomal
   3,6,9,12-octadecatetraenoyl-CoA → 2,6,9,12-octadecatetraenoyl-CoA  (peroxisome)
   Genes: EHHADH or ECI2
   Evidence: PMID 1495956, 2303409, 10419495, 3582650

129. Fatty Acid Beta Oxidation (C18:4->C16:3), Peroxisomal
   CoA + H2O + NAD+ + 2,6,9,12-octadecatetraenoyl-CoA → acetyl-CoA + H+ + NADH + 4,7,10-hexadecatrienoyl-CoA  (peroxisome)
   Genes: ACAA1 and EHHADH and HSD17B4
   Evidence: PMID 20064629

130. Fatty Acid Beta Oxidation (C16:3->C16:4), Peroxisomal, EC 1.3.3.6
   FAD + 4,7,10-hexadecatrienoyl-CoA → FADH2 + 2,4,7,10-hexadecatetraenoyl-CoA  (peroxisome)
   Genes: ACOX1
   Evidence: PMID 18536048, 17458872

131. Fatty Acid Beta Oxidation (C16:4->C16:3), Peroxisomal, EC 1.3.1.124
   H+ + NADPH + 2,4,7,10-hexadecatetraenoyl-CoA → NADP+ + 3,7,10-hexadecatrienoyl-CoA  (peroxisome)
   Genes: DECR2
   Evidence: PMID 11514237

132. Isomerization (C16:3), Peroxisomal
   3,7,10-hexadecatrienoyl-CoA → 2,7,10-hexadecatrienoyl-CoA  (peroxisome)
   Genes: EHHADH or ECI2
   Evidence: PMID 1495956, 2303409, 10419495, 3582650

133. Fatty Acid Beta Oxidation (C16:3->C14:2), Peroxisomal
   CoA + H2O + NAD+ + 2,7,10-hexadecatrienoyl-CoA → acetyl-CoA + (5Z,8Z)-tetradecadienoyl-CoA + H+ + NADH  (peroxisome)
   Genes: ACAA1 and EHHADH and HSD17B4
   Evidence: PMID 20558530

134. Fatty Acid Beta Oxidation (C14:2->C12:2), Peroxisomal
   (5Z,8Z)-tetradecadienoyl-CoA + CoA + FAD + H2O + NAD+ → acetyl-CoA + FADH2 + H+ + NADH + 3,6-dodecadienoyl-CoA  (peroxisome)
   Genes: ACAA1 and EHHADH and HSD17B4 and ACOX1
   Evidence: PMID 20558530

135. Isomerization (C12:2), Peroxisomal
   3,6-dodecadienoyl-CoA → 2,6-dodecadienoyl-CoA  (peroxisome)
   Genes: EHHADH or ECI2
   Evidence: PMID 1495956, 2303409, 10419495, 3582650

136. Fatty Acid Beta Oxidation (C12:2->C10:1), Peroxisomal
   CoA + H2O + NAD+ + 2,6-dodecadienoyl-CoA → 4-cis-decenoyl-CoA + acetyl-CoA + H+ + NADH  (peroxisome)
   Genes: ACAA1 and EHHADH and HSD17B4
   Evidence: PMID 20558530

137. long-chain-acyl-CoA dehydrogenase (4-cis-decenoyl-CoA), EC 1.3.8.8
   4-cis-decenoyl-CoA + FAD → FADH2 + 2-trans-4-cis-decadienoyl-CoA  (peroxisome)
   Genes: ACOX3 or ACOX1
   Evidence: PMID 10407780, 11356167, 8973539, 18536048, 17458872

138. Fatty Acid Beta Oxidation (C10:2->C10:1), Peroxisomal, EC 1.3.1.124
   H+ + NADPH + 2-trans-4-cis-decadienoyl-CoA → NADP+ + trans-3-decenoyl-CoA  (peroxisome)
   Genes: DECR2
   Evidence: PMID 11514237

139. peroxisomal acyl-CoA thioesterase, EC 4.1.1.65
   (7Z,10Z,13Z,16Z)-docosatetraenoyl-CoA + H2O → adrenic acid + CoA + H+  (peroxisome)
   Genes: ACOT2
   Evidence: PMID 10944470

140. Fatty Acid Beta Oxidation (C8->C6), Peroxisomal
   CoA + FAD + H2O + NAD+ + octanoyl-CoA → acetyl-CoA + FADH2 + H+ + hexanoyl-CoA + NADH  (peroxisome)
   Genes: ACAA1 and EHHADH and HSD17B4 and ACOX1
   Evidence: PMID 11411544

141. Fatty Acid Beta Oxidation (C6->C4), Peroxisomal
   CoA + FAD + H2O + hexanoyl-CoA + NAD+ → acetyl-CoA + butyryl-CoA + FADH2 + H+ + NADH  (peroxisome)
   Genes: ACAA1 and EHHADH and HSD17B4 and ACOX1
   Evidence: PMID 11356164

142. Hexanoyl-CoA hydrolase, Peroxisome, EC 3.1.2.-
   H2O + hexanoyl-CoA → CoA + H+ + hexanoic acid  (peroxisome)
   Genes: ACOT8

143. Beta Oxidation of Long Chain Fatty Acid, EC 4.2.1.74
   CoA + eicosanoyl-CoA + FAD + H2O + NAD+ → acetyl-CoA + FADH2 + H+ + NADH + stearoyl-CoA  (mitochondria)
   Genes: ACADM or ACADS

144. Fatty Acid Beta Oxidation (C18->C18Oh), Mitochondrial
   FAD + H2O + stearoyl-CoA → FADH2 + (S)-3-hydroxyoctadecanoyl-CoA  (mitochondria)
   Genes: ACADVL and HADHA
   Evidence: PMID 11751554

145. diazepam binding inhibitor, acyl-CoA binding protein
   (S)-3-hydroxyoctadecanoyl-CoA [mitochondria] ⇌ (S)-3-hydroxyoctadecanoyl-CoA [cytosol]
   Genes: DBI
   Evidence: PMID 20511713, 11859412, 16908521, 8001684

146. Beta Oxidation of Fatty Acid, EC 4.2.1.74
   CoA + dihomo-gamma-linolenoyl-CoA + FAD + H2O + NAD+ → acetyl-CoA + FADH2 + gamma-linolenoyl-CoA + H+ + NADH  (mitochondria)
   Genes: ACADM or ACADS

147. Beta Oxidation of Fatty Acid, EC 4.2.1.74
   5 CoA + gamma-linolenoyl-CoA + 5 H2O + 5 NAD+ + 2 O2 → 5 acetyl-CoA + 5 H+ + 2 H2O2 + 5 NADH + octanoyl-CoA  (mitochondria)
   Genes: ACADM or ACADS

148. Beta Oxidation Fatty Acid, EC 4.2.1.74
   (8Z,11Z,14Z,17Z)-eicosatetraenoyl-CoA + CoA + FAD + H2O + NAD+ → (6Z,9Z,12Z,15Z)-octadecatetraenoyl-CoA + acetyl-CoA + FADH2 + H+ + NADH  (mitochondria)
   Genes: ACADM or ACADS

149. Beta Oxidation of Fatty Acid, EC 4.2.1.74
   (6Z,9Z,12Z,15Z)-octadecatetraenoyl-CoA + 5 CoA + FAD + 5 H2O + 5 NAD+ → 5 acetyl-CoA + FADH2 + 5 H+ + 5 NADH + octanoyl-CoA  (mitochondria)
   Genes: ACADM or ACADS

150. Fatty Acid Beta Oxidation (C18:4->C16:4), Mitochondrial
   (6Z,9Z,12Z,15Z)-octadecatetraenoyl-CoA + CoA + FAD + H2O + NAD+ → acetyl-CoA + FADH2 + H+ + NADH + 4,7,10,13-hexadecatetraenoyl-CoA  (mitochondria)
   Genes: ACADVL and HADHA and HADHB
   Evidence: PMID 20195903, 20490924, 17143551

151. Fatty Acid Beta Oxidation (C16:4->C16:5), Mitochondrial, EC 1.3.8.-
   FAD + 4,7,10,13-hexadecatetraenoyl-CoA → FADH2 + 2,4,7,10,13-hexadecapentaenoyl-CoA  (mitochondria)
   Genes: ACADVL
   Evidence: PMID 17374501

152. Fatty Acid Beta Oxidation (C16:5->C16:4), Mitochondrial, EC 1.3.1.124
   H+ + NADPH + 2,4,7,10,13-hexadecapentaenoyl-CoA → NADP+ + 3,7,10,13-hexadecatetraenoyl-CoA  (mitochondria)
   Genes: DECR1
   Evidence: PMID 7818482

153. Isomerization (C16:4), Mitochondrial, EC 5.3.3.8
   3,7,10,13-hexadecatetraenoyl-CoA → 2,7,10,13-hexadecatetraenoyl-CoA  (mitochondria)
   Genes: ECI1
   Evidence: PMID 15351645

154. Fatty Acid Beta Oxidation (C16:4->C14:3), Mitochondrial
   CoA + H2O + NAD+ + 2,7,10,13-hexadecatetraenoyl-CoA → acetyl-CoA + H+ + NADH + 5,8,11-tetradecatrienoyl-CoA  (mitochondria)
   Genes: HADHA and HADHB
   Evidence: PMID 20195903, 20490924, 17143551

155. Beta Oxidation of Long Chain Fatty Acid, EC 4.2.1.74
   (7Z,10Z,13Z,16Z)-docosatetraenoyl-CoA + CoA + FAD + H2O + NAD+ → acetyl-CoA + arachidonoyl-CoA + FADH2 + H+ + NADH  (mitochondria)
   Genes: ACADM or ACADS

156. Beta Oxidation of Long Chain Fatty Acid, EC 1.3.8.7
   arachidonoyl-CoA + 9 CoA + 5 FAD + 9 H2O + 9 NAD+ → 10 acetyl-CoA + 5 FADH2 + 9 H+ + 9 NADH  (mitochondria)
   Genes: ACADM or ACADS
   Evidence: PMID 2565344, 3035565

157. acyl-CoA oxidase, EC 1.3.3.6
   arachidonoyl-CoA + O2 → 2-trans-cis,cis,cis,cis-4,8,11,14-eicosapentaenoyl-CoA + H2O2  (mitochondria)
   Genes: ACOX1
   Evidence: PMID 10407780, 7775433